One subsystem of Path2Models BMID000000142250, a genome-scale metabolic model of Escherichia coli O55:H7 str. RM12579: 3 reactions and 3 genes.
The model assigns no subsystems; reactions are grouped by the KEGG pathway of their KEGG reaction, so a group may be only a fragment of its pathway. Arrows are two-way because the pipeline did not curate directions.

1. L-Valine:2-oxoglutarate aminotransferase, EC 2.6.1.42, 2.6.1.6
   3-methyl-2-oxobutanoate + L-glutamate <-> L-valine zwitterion + 2-oxoglutarate  (intracellular)
   Genes: ECO55CA74_21895 or ECO55CA74_14005 or ECO55CA74_20655
   KEGG R01214

2. L-Isoleucine:2-oxoglutarate aminotransferase, EC 2.6.1.42, 2.6.1.67
   2-oxoglutarate + L-isoleucine zwitterion <-> (S)-3-methyl-2-oxovalerate + L-glutamate  (intracellular)
   Genes: ECO55CA74_21895
   KEGG R02199

3. L-Leucine:2-oxoglutarate aminotransferase, EC 2.6.1.42, 2.6.1.6, 2.6.1.67
   4-methyl-2-oxopentanoate + L-glutamate <-> L-leucine zwitterion + 2-oxoglutarate  (intracellular)
   Genes: ECO55CA74_21895
   KEGG R01090

Subsystem: Glucosinolate biosynthesis